GCF_001406695.1 (pascalaldo/bigg_models_data): Phosphonate and phosphate metabolism
Organism: an organism or community that the file does not name
5 reactions and 4 genes.
The model file names no subsystems; reactions are grouped by the subsystem or pathway that their identifiers have in BiGG, VMH, KEGG or MetaCyc, so a group may be only a fragment of its pathway.

- H2O + NAD+ + Phosphonate <-> 3 H+ + NADH + Phosphate in the cytosol. PHNO, encoded by CLOINNGCF_001406695_16960 or CLOINNGCF_001406695_16965 or CLOINNGCF_001406695_16975.
- 3 H+ + Phosphoenolpyruvate <-> 3-Phosphonopyruvate in the cytosol. PPPM, no gene assigned.
- 3-Phosphonopyruvate <-> Phosphonoacetaldehyde + CO2 + 2 H+ in the cytosol. P3PCL, no gene assigned.
- Phosphonoacetaldehyde + H2O + H+ + NAD+ -> NADH + Phosphonoacetate in the cytosol. PHHL2, encoded by CLOINNGCF_001406695_17510.
- H2O + Phosphonoacetate <-> Acetate + 3 H+ + Phosphate in the cytosol. PHHL, no gene assigned.